Glycolysis / Gluconeogenesis in Anaerobutyricum hallii DSM 3353
Subsystem of Eubacterium_hallii_DSM_3353_fna_assembly_RAST_fbamodel_SEED_model (hzauzqy/Exogenous-Nutrients), a genome-scale metabolic model of Anaerobutyricum hallii DSM 3353. It holds 15 reactions and 27 genes.
The model file names no subsystems; reactions are grouped by the subsystem or pathway that their identifiers have in BiGG, VMH, KEGG or MetaCyc, so a group may be only a fragment of its pathway.

1. ATP oxaloacetate carboxy lyase transphosphorylatingphosphoenolpyruvate forming, EC 4.1.1.49
   ATP + Oxaloacetate => ADP + CO2 + Phosphoenolpyruvate  (cytosol_0)
   Genes: COBRAProtein1

2. ATP pyruvate 2 O phosphotransferase, EC 2.7.1.40
   H+ + ADP + Phosphoenolpyruvate => ATP + Pyruvate  (cytosol_0)
   Genes: COBRAProtein15 or COBRAProtein14

3. (S)-Lactate:NAD+ oxidoreductase, EC 1.1.1.27
   NAD + L-Lactate <=> H+ + NADH + Pyruvate  (cytosol_0)
   Genes: COBRAProtein30 or COBRAProtein31 or COBRAProtein28 or COBRAProtein29

4. pyruvate thiamin diphosphate acetaldehydetransferase decarboxylating, EC 1.2.4.1, 2.2.1.6, 4.1.1.1
   H+ + Pyruvate + TPP => CO2 + 2-Hydroxyethyl-ThPP  (cytosol_0)
   Genes: (COBRAProtein101 or COBRAProtein98) and (COBRAProtein99 or COBRAProtein100)

5. pyruvate:ferredoxin 2-oxidoreductase (CoA-acetylating), EC 1.2.7.-, 1.2.7.1
   CoA + Pyruvate + 2 Oxidizedferredoxin => H+ + Acetyl-CoA + CO2 + 2 Reducedferredoxin  (cytosol_0)
   Genes: COBRAProtein35 or COBRAProtein33 or COBRAProtein34

6. 2 phospho D glycerate hydro lyase phosphoenolpyruvate forming, EC 4.2.1.11
   2-Phospho-D-glycerate <=> Phosphoenolpyruvate + H2O  (cytosol_0)
   Genes: COBRAProtein106 or COBRAProtein105

7. D-Glyceraldehyde-3-phosphate:NAD+ oxidoreductase(phosphorylating), EC 1.2.1.12, 1.2.1.59
   Phosphate + NAD + Glyceraldehyde3-phosphate <=> H+ + NADH + 1,3-Bisphospho-D-glycerate  (cytosol_0)
   Genes: COBRAProtein16

8. ATP:3-phospho-D-glycerate 1-phosphotransferase, EC 2.7.2.3
   ATP + 3-Phosphoglycerate <=> ADP + 1,3-Bisphospho-D-glycerate  (cytosol_0)
   Genes: COBRAProtein61

9. D glyceraldehyde 3 phosphate aldose ketose isomerase, EC 5.3.1.1
   Glyceraldehyde3-phosphate <=> Glycerone-phosphate  (cytosol_0)
   Genes: COBRAProtein48 or COBRAProtein47

10. 2-Phospho-D-glycerate 2,3-phosphomutase, EC 5.4.2.1, 5.4.2.11, 5.4.2.12
   2-Phospho-D-glycerate <=> 3-Phosphoglycerate  (cytosol_0)
   Genes: COBRAProtein69 or COBRAProtein68

11. Ethanol:NAD+ oxidoreductase, EC 1.1.1.1, 1.1.1.71
   NAD + Ethanol <=> H+ + NADH + Acetaldehyde  (cytosol_0)
   Genes: COBRAProtein21 or COBRAProtein20

12. Salicin 6-phosphate glucohydrolase, EC 3.2.1.86
   H2O + Salicin-6P => beta-D-Glucose 6-phosphate + Saligenin  (cytosol_0)
   Genes: COBRAProtein275

13. beta-D-Glucose 6-phosphate ketol-isomerase, EC 5.3.1.9
   beta-D-Glucose 6-phosphate <=> D-fructose-6-phosphate  (cytosol_0)
   Genes: COBRAProtein27

14. Arbutin 6-phosphate glucohydrolase, EC 3.2.1.86
   H2O + Arbutin-6P => beta-D-Glucose 6-phosphate + Quinol  (cytosol_0)
   Genes: COBRAProtein275

15. D glucose 1 epimerase, EC 5.1.3.3
   D-Glucose <=> beta-D-Glucose  (cytosol_0)
   Genes: COBRAProtein675